Lactobacillus suebicus DSM 5007 = KCTC 3549 (Tjmoutinho/Lactobacillus): genome-scale metabolic model of Paucilactobacillus suebicus DSM 5007 = KCTC 3549
File 1423807.3.xml in the GitHub repository Tjmoutinho/Lactobacillus.

The model has 1132 reactions, 1189 metabolites and 592 genes. Metabolites by compartment: cytosol 1110, extracellular 79.
The model file names no subsystems; reactions are grouped by the subsystem or pathway that their identifiers have in BiGG, VMH, KEGG or MetaCyc, so a group may be only a fragment of its pathway.

Subsystems (reactions, genes):
- Reactions with no subsystem: 333, 220
- Transport: 85, 67
- Exchange and demand reactions: 80, 0
- Purine metabolism: 52, 44
- Pyrimidine metabolism: 45, 45
- Glycolysis / Gluconeogenesis: 22, 33
- Arginine and proline metabolism: 22, 22
- Glycine, serine and threonine metabolism: 21, 32
- Fatty acid biosynthesis: 19, 6
- Pentose phosphate pathway: 17, 27
- Amino sugar and nucleotide sugar metabolism: 16, 16
- Phenylalanine, tyrosine and tryptophan biosynthesis: 16, 14
- Pentose and glucuronate interconversions: 15, 28
- Galactose metabolism: 15, 10
- Histidine metabolism: 15, 15
- Porphyrin and chlorophyll metabolism: 15, 2
- Cysteine and methionine metabolism: 14, 15
- Pantothenate and CoA biosynthesis: 13, 13
- Alanine, aspartate and glutamate metabolism: 13, 17
- Folate biosynthesis: 11, 9
- One carbon pool by folate: 11, 7
- Nicotinate and nicotinamide metabolism: 11, 13
- Starch and sucrose metabolism: 9, 10
- Glycerophospholipid metabolism: 9, 9
- Terpenoid backbone biosynthesis: 9, 8
- Glyoxylate and dicarboxylate metabolism: 8, 6
- Riboflavin metabolism: 8, 7
- Peptidoglycan biosynthesis: 7, 4
- Propanoate metabolism: 7, 10
- Lysine biosynthesis: 7, 4
- Vitamin B6 metabolism: 7, 6
- Thiamine metabolism: 7, 7
- Pyruvate metabolism: 7, 11
- Valine, leucine and isoleucine biosynthesis: 7, 7
- Naphthalene degradation: 7, 8
- Ubiquinone and other terpenoid-quinone biosynthesis: 7, 5
- Citrate cycle (TCA cycle): 6, 5
- Primary bile acid biosynthesis: 6, 5
- Anthocyanin biosynthesis: 6, 1
- Glutathione metabolism: 5, 6
- Fructose and mannose metabolism: 5, 5
- Streptomycin biosynthesis: 5, 6
- Butanoate metabolism: 5, 4
- Glycerolipid metabolism: 4, 11
- Atrazine degradation: 4, 3
- Steroid biosynthesis: 4, 1
- Retinol metabolism: 4, 7
- Methane metabolism: 3, 5
- Phenylalanine metabolism: 3, 4
- beta-Alanine metabolism: 3, 3
- Taurine and hypotaurine metabolism: 3, 4
- Geraniol degradation: 3, 2
- Lysine degradation: 3, 2
- Valine, leucine and isoleucine degradation: 3, 1
- superpathway of chorismate metabolism: 3, 2
- Drug metabolism - cytochrome P450: 3, 6
- Carbon fixation in photosynthetic organisms: 3, 5
- Tryptophan metabolism: 3, 3
- D-Glutamine and D-glutamate metabolism: 3, 3
- Limonene and pinene degradation: 2, 2
- Ascorbate and aldarate metabolism: 2, 2
- Inositol phosphate metabolism: 2, 1
- Arachidonic acid metabolism: 2, 1
- Ether lipid metabolism: 2, 1
- Polycyclic aromatic hydrocarbon degradation: 2, 2
- Chloroalkane and chloroalkene degradation: 2, 6
- Fatty Acid Degradation: 2, 6
- D-Alanine metabolism: 2, 2
- Carotenoid biosynthesis: 2, 2
- Benzoate degradation: 2, 1
- Zeatin biosynthesis: 2, 1
- long-chain fatty acid activation: 2, 1
- Drug metabolism - other enzymes: 2, 2
- Tyrosine metabolism: 2, 8
- S-adenosyl-L-methionine cycle I: 1, 1
- superpathway of purines degradation in plants: 1, 1
- superpathway of (Kdo)2-lipid A biosynthesis: 1, 1
- (aminomethyl)phosphonate degradation: 1, 1
- Phosphonate and phosphinate metabolism: 1, 1
- 2-deoxy-D-glucose 6-phosphate degradation: 1, 1
- pyruvate fermentation to opines: 1, 1
- fructan biosynthesis: 1, 2
- glycerol degradation I: 1, 3
- citrate lyase activation: 1, 1
- Sphingolipid metabolism: 1, 1
- Clavulanic acid biosynthesis: 1, 2
- Aminobenzoate degradation: 1, 1
- Synthesis and degradation of ketone bodies: 1, 1
- Lipoic acid metabolism: 1, 1
- succinoglycan biosynthesis: 1, 1
- Selenocompound metabolism: 1, 1
- Flavone and flavonol biosynthesis: 1, 1
- rubber biosynthesis: 1, 1
- Nitrogen metabolism: 1, 1
- sophoraflavanone G biosynthesis: 1, 1
- heterolactic fermentation: 1, 2
- ATP biosynthesis: 1, 5
- Lipopolysaccharide biosynthesis: 1, 1
- superpathway of methylglyoxal degradation: 1, 2
- aerobic respiration I (cytochrome c): 1, 1
- dibenzothiophene desulfurization: 1, 1
- Cyanoamino acid metabolism: 1, 1
- Metabolism of xenobiotics by cytochrome P450: 1, 6
- Glycosphingolipid biosynthesis - ganglio series: 1, 1
- L-methionine salvage from L-homocysteine: 1, 1
- L-lysine biosynthesis V: 1, 2
- Sesquiterpenoid and triterpenoid biosynthesis: 1, 1
- Styrene degradation: 1, 1
- C5-Branched dibasic acid metabolism: 1, 1
- sedoheptulose bisphosphate bypass: 1, 2
- pentose phosphate pathway (oxidative branch) I: 1, 1
- superpathway of pentose and pentitol degradation: 1, 1
- superpathway of branched chain amino acid biosynthesis: 1, 0
- poly(ribitol phosphate) wall teichoic acid biosynthesis I (B. subtilis): 1, 0
- Sulfur metabolism: 1, 0
- enterobacterial common antigen biosynthesis: 1, 0
- L-isoleucine degradation I: 1, 0
- superpathway of ergosterol biosynthesis I: 1, 0
- L-leucine degradation I: 1, 0

Biomass reaction GramPositiveBiomass auto biomass: 41.2914 ATP + 0.00793966 NAD + 0.00793966 NADP + 0.00793966 CoA + 0.00793966 FAD + 0.00793966 Pyridoxal phosphate + 0.00793966 S-Adenosyl-L-methionine + 0.261005 L-Glutamate + 0.00793966 Heme + 0.00793966 Mn2+ + 0.409331 Glycine + 0.00793966 Zn2+ + 0.267561 L-Alanine + 0.0424026 GTP + 0.323695 L-Lysine + 0.148326 L-Aspartate + 0.00793966 GSH + 0.00793966 Sulfate + 0.193398 L-Arginine + 0.0261242 CTP + 0.261005 L-Glutamine + 0.216753 L-Serine + 0.00793966 TPP + 0.00793966 Cu2+ + 0.113498 L-Methionine + 0.0282247 UTP + 0.00793966 Ca2+ + 0.0544956 L-Tryptophan + 0.176189 L-Phenylalanine + 41.257 H+ + 0.11104 L-Tyrosine + 0.056954 L-Cysteine + 0.00793966 Tetrahydrofolate + 0.00793966 Cl- + 0.34746 L-Leucine + 0.0164 dATP + 0.00793966 Putrescine + 0.0819482 L-Histidine + 0.161028 L-Proline + 0.148326 L-Asparagine + 0.00793966 Co2+ + 0.307716 L-Valine + 0.186842 L-Threonine + 0.00793966 Calomide + 0.00793966 10-Formyltetrahydrofolate + 0.00793966 K+ + 0.00793966 Riboflavin + 0.0104764 dGTP + 0.00793966 Mg + 0.00793966 Spermidine + 0.270429 L-Isoleucine + 0.00793966 5-Methyltetrahydrofolate + 0.0104764 dCTP + 0.0164 TTP + 0.00793966 Siroheme + 0.00180606 Bactoprenyl diphosphate + 0.00793966 Fe2+ + 0.00793966 fe3 + 0.00180606 tcam + 0.00793966 ACP + 0.00793966 2-Demethylmenaquinone 8 + 0.00793966 Menaquinone 8 + 0.00858713 phosphatidylethanolamine dioctadecanoyl + 0.00858713 Phosphatidylglycerol dioctadecanoyl + 0.00793966 Ubiquinone-8 + 0.00180606 Peptidoglycan polymer (n subunits) + 0.00180606 glycerol teichoic acid (n=45), linked, unsubstituted + 0.00180606 glycerol teichoic acid (n=45), linked, D-ala substituted + 0.00180606 glycerol teichoic acid (n=45), linked, glucose substituted + 0.00858713 Diisoheptadecanoylphosphatidylethanolamine + 0.00858713 Dianteisoheptadecanoylphosphatidylethanolamine + 0.00858713 Diisoheptadecanoylphosphatidylglycerol + 0.00858713 Dianteisoheptadecanoylphosphatidylglycerol + 0.00180606 Stearoyllipoteichoic acid (n=24), linked, unsubstituted + 0.00180606 Isoheptadecanoyllipoteichoic acid (n=24), linked, unsubstituted + 0.00180606 Anteisoheptadecanoyllipoteichoic acid (n=24), linked, unsubstituted + 0.00180606 Stearoyllipoteichoic acid (n=24), linked, glucose substituted + 0.00180606 Isoheptadecanoyllipoteichoic acid (n=24), linked, glucose substituted + 0.00180606 Anteisoheptadecanoyllipoteichoic acid (n=24), linked, glucose substituted + 0.00180606 Stearoyllipoteichoic acid (n=24), linked, N-acetyl-D-glucosamine + 0.00180606 Isoheptadecanoyllipoteichoic acid (n=24), linked, N-acetyl-D-glucosamine + 0.00180606 Anteisoheptadecanoyllipoteichoic acid (n=24), linked, N-acetyl-D-glucosamine + 0.00180606 Stearoyllipoteichoic acid (n=24), linked, D-alanine substituted + 0.00180606 Isoheptadecanoyllipoteichoic acid (n=24), linked, D-alanine substituted + 0.00180606 Anteisoheptadecanoyllipoteichoic acid (n=24), linked, D-alanine substituted + 0.00858713 Stearoylcardiolipin (B. subtilis) + 0.00858713 Isoheptadecanoylcardiolipin (B. subtilis) + 0.00858713 Anteisoheptadecanoylcardiolipin (B. subtilis) + Protein biosynthesis + DNA replication + RNA transcription => 45.354 H2O + 41.257 ADP + 41.2491 Phosphate + 0.184899 PPi + 0.00793966 Dimethylbenzimidazole + 0.00793966 Cobinamide + Biomass + 0.00793966 apo-ACP + 0.00722423 Peptidoglycan polymer (n-1 subunits)